Pathway: Metabolic pathways - Lysinibacillus sp. CD3-6 (part 2 of 7)
KEGG pathway lyc01100
Organism: Lysinibacillus sp. CD3-6 (Prokaryotes > Bacteria > Bacilli > Lysinibacillus)
Projected from a reference pathway through KEGG orthologs, so not all of it need apply to this organism.

Histidine biosynthesis, PRPP => histidine (module M00026, complete in this genome)
(6) D-erythro-1-(Imidazol-4-yl)glycerol 3-phosphate <=> 3-(Imidazol-4-yl)-2-oxopropyl phosphate. D-erythro-1-(Imidazol-4-yl)glycerol 3-phosphate <=> 3-(Imidazol-4-yl)-2-oxopropyl phosphate + H2O (R03457, EC 4.2.1.19). Catalysed by imidazoleglycerol-phosphate dehydratase: hisB (FH508_0019980).
(7) 3-(Imidazol-4-yl)-2-oxopropyl phosphate <=> L-Histidinol phosphate. L-Histidinol phosphate + 2-Oxoglutarate <=> 3-(Imidazol-4-yl)-2-oxopropyl phosphate + L-Glutamate (R03243, EC 2.6.1.9). Catalysed by histidinol-phosphate aminotransferase: hisC (FH508_0007925).
(8) L-Histidinol phosphate <=> L-Histidinol. L-Histidinol phosphate + H2O <=> L-Histidinol + Orthophosphate (R03013, EC 3.1.3.15). Catalysed by histidinol-phosphatase (PHP family): FH508_0005985, hisJ (FH508_0018120).
(9) L-Histidinol <=> L-Histidinal. L-Histidinol + NAD+ <=> L-Histidinal + NADH + H+ (R03012, EC 1.1.1.23). Catalysed by histidinol dehydrogenase: hisD (FH508_0019985).
(10) L-Histidinal <=> L-Histidine. L-Histidinal + H2O + NAD+ <=> L-Histidine + NADH + H+ (R01163, EC 1.1.1.23). Catalysed by histidinol dehydrogenase: hisD.

Methionine biosynthesis, aspartate => homoserine => methionine (module M00017, complete in this genome)
(1) L-Aspartate <=> 4-Phospho-L-aspartate. ATP + L-Aspartate <=> ADP + 4-Phospho-L-aspartate (R00480, EC 2.7.2.4). Catalysed by aspartate kinase: FH508_0013805, FH508_0017605.
(2) 4-Phospho-L-aspartate <=> L-Aspartate 4-semialdehyde. L-Aspartate 4-semialdehyde + Orthophosphate + NADP+ <=> 4-Phospho-L-aspartate + NADPH + H+ (R02291, EC 1.2.1.11). Catalysed by aspartate-semialdehyde dehydrogenase: FH508_0005790.
(3) L-Aspartate 4-semialdehyde <=> L-Homoserine. L-Homoserine + NAD+ <=> L-Aspartate 4-semialdehyde + NADH + H+ (R01773, EC 1.1.1.3). Catalysed by homoserine dehydrogenase: FH508_0001770. Alternatively: L-Homoserine + NADP+ <=> L-Aspartate 4-semialdehyde + NADPH + H+ (R01775, EC 1.1.1.3). Catalysed by homoserine dehydrogenase: FH508_0001770.
(4) L-Homoserine <=> O-Succinyl-L-homoserine. Succinyl-CoA + L-Homoserine <=> CoA + O-Succinyl-L-homoserine (R01777, EC 2.3.1.46). Catalysed by homoserine O-succinyltransferase/O-acetyltransferase: metA (FH508_0011360).
(5) O-Succinyl-L-homoserine <=> L-Cystathionine. O-Succinyl-L-homoserine + L-Cysteine <=> L-Cystathionine + Succinate (R03260, EC 2.5.1.48). Catalysed by cystathionine gamma-synthase: FH508_0014280.
(6) From the product of step 3: L-Homoserine <=> O-Phospho-L-homoserine. ATP + L-Homoserine <=> ADP + O-Phospho-L-homoserine (R01771, EC 2.7.1.39). Catalysed by homoserine kinase: thrB (FH508_0021930).
(7) O-Phospho-L-homoserine <=> L-Cystathionine. Reaction R13363. No gene is listed for this step.
(8) L-Cystathionine <=> L-Homocysteine. L-Cystathionine + H2O <=> L-Homocysteine + Ammonia + Pyruvate (R01286, EC 4.4.1.13). Catalysed by cysteine-S-conjugate beta-lyase: FH508_0014285; cysteine-S-conjugate beta-lyase: FH508_0011790, FH508_0018955.
(9) L-Homocysteine <=> L-Methionine. 5-Methyltetrahydrofolate + L-Homocysteine <=> Tetrahydrofolate + L-Methionine (R00946, EC 2.1.1.13). Catalysed by 5-methyltetrahydrofolate--homocysteine methyltransferase: metH (FH508_0021340); methionine synthase / methylenetetrahydrofolate reductase (NADH): FH508_0021345. Alternatively: 5-Methyltetrahydropteroyltri-L-glutamate + L-Homocysteine <=> Tetrahydropteroyltri-L-glutamate + L-Methionine (R04405, EC 2.1.1.14). Catalysed by 5-methyltetrahydropteroyltriglutamate--homocysteine methyltransferase: metE (FH508_0010155).

Cobalamin biosynthesis, cobyrinate a,c-diamide => cobalamin (module M00122, complete in this genome)
(1) Cob(II)yrinate a,c diamide <=> Adenosyl cobyrinate a,c diamide. 2 ATP + 2 Cob(II)yrinate a,c diamide + [Reduced NADPH---hemoprotein reductase] <=> 2 Triphosphate + 2 Adenosyl cobyrinate a,c diamide + [Oxidized NADPH---hemoprotein reductase] (R12184, EC 2.5.1.17). Catalysed by cob(I)alamin adenosyltransferase: FH508_0002535, FH508_0022200; cob(I)alamin adenosyltransferase: FH508_0014425.
(2) Adenosyl cobyrinate a,c diamide <=> Adenosyl cobyrinate hexaamide. Adenosyl cobyrinate a,c diamide + 4 L-Glutamine + 4 ATP + 4 H2O <=> Adenosyl cobyrinate hexaamide + 4 L-Glutamate + 4 Orthophosphate + 4 ADP (R05225, EC 6.3.5.10). Catalysed by adenosylcobyric acid synthase: FH508_0014420.
(3) Adenosyl cobyrinate hexaamide <=> Adenosyl cobinamide. ATP + Adenosyl cobyrinate hexaamide + (R)-1-Aminopropan-2-ol <=> ADP + Orthophosphate + Adenosyl cobinamide (R07302, EC 6.3.1.10). Catalysed by adenosylcobinamide-phosphate synthase: cbiB (FH508_0013790).
(4) Adenosyl cobinamide <=> Adenosyl cobinamide phosphate. Adenosyl cobinamide + ATP <=> Adenosyl cobinamide phosphate + ADP (R05221, EC 2.7.1.156). Catalysed by adenosylcobinamide kinase / adenosylcobinamide-phosphate guanylyltransferase: FH508_0013775. Alternatively: Adenosyl cobinamide + GTP <=> Adenosyl cobinamide phosphate + GDP (R06558, EC 2.7.1.156). Catalysed by adenosylcobinamide kinase / adenosylcobinamide-phosphate guanylyltransferase: FH508_0013775.
* Alternative to steps 3-4: Adenosyl cobyrinate hexaamide <=> Adenosyl cobinamide phosphate. Adenosyl cobyrinate hexaamide + D-1-Aminopropan-2-ol O-phosphate + ATP <=> Adenosyl cobinamide phosphate + ADP + Orthophosphate (R06529, EC 6.3.1.10). Catalysed by adenosylcobinamide-phosphate synthase: cbiB.
(5) Adenosyl cobinamide phosphate <=> Adenosine-GDP-cobinamide. Adenosyl cobinamide phosphate + GTP <=> Adenosine-GDP-cobinamide + Diphosphate (R05222, EC 2.7.7.62). Catalysed by adenosylcobinamide kinase / adenosylcobinamide-phosphate guanylyltransferase: FH508_0013775.
(6) New starting compound: Dimethylbenzimidazole <=> N1-(5-Phospho-alpha-D-ribosyl)-5,6-dimethylbenzimidazole. Nicotinate D-ribonucleotide + Dimethylbenzimidazole <=> Nicotinate + N1-(5-Phospho-alpha-D-ribosyl)-5,6-dimethylbenzimidazole + H+ (R04148, EC 2.4.2.21). Catalysed by nicotinate-nucleotide--dimethylbenzimidazole phosphoribosyltransferase: cobT (FH508_0006045).
(7) N1-(5-Phospho-alpha-D-ribosyl)-5,6-dimethylbenzimidazole <=> alpha-Ribazole. N1-(5-Phospho-alpha-D-ribosyl)-5,6-dimethylbenzimidazole + H2O <=> alpha-Ribazole + Orthophosphate (R04594, EC 3.1.3.73). Catalysed by alpha-ribazole phosphatase: FH508_0013765.
(8) Adenosine-GDP-cobinamide + alpha-Ribazole <=> Cobamide coenzyme. Cobamide coenzyme + GMP <=> Adenosine-GDP-cobinamide + alpha-Ribazole (R05223, EC 2.7.8.26). Catalysed by adenosylcobinamide-GDP ribazoletransferase: cobS (FH508_0013770).

Gluconeogenesis, oxaloacetate => fructose-6P (module M00003, complete in this genome)
(1) Oxaloacetate <=> Phosphoenolpyruvate. ATP + Oxaloacetate <=> ADP + Phosphoenolpyruvate + CO2 (R00341, EC 4.1.1.49). Catalysed by phosphoenolpyruvate carboxykinase (ATP): pckA (FH508_0018535).
(2) Phosphoenolpyruvate <=> 2-Phospho-D-glycerate. 2-Phospho-D-glycerate <=> Phosphoenolpyruvate + H2O (R00658, EC 4.2.1.11). Catalysed by enolase 1/2/3: eno (FH508_0019850).
(3) 2-Phospho-D-glycerate <=> 3-Phospho-D-glycerate (R01518, EC 5.4.2.11, 5.4.2.12). Catalysed by 2,3-bisphosphoglycerate-dependent phosphoglycerate mutase: FH508_0022560; 2,3-bisphosphoglycerate-independent phosphoglycerate mutase: gpmI (FH508_0019855).
(4) 3-Phospho-D-glycerate <=> 3-Phospho-D-glyceroyl phosphate. ATP + 3-Phospho-D-glycerate <=> ADP + 3-Phospho-D-glyceroyl phosphate (R01512, EC 2.7.2.3). Catalysed by phosphoglycerate kinase: FH508_0019865.
(5) 3-Phospho-D-glyceroyl phosphate <=> D-Glyceraldehyde 3-phosphate. D-Glyceraldehyde 3-phosphate + Orthophosphate + NAD+ <=> 3-Phospho-D-glyceroyl phosphate + NADH + H+ (R01061, EC 1.2.1.12, 1.2.1.59). Catalysed by glyceraldehyde 3-phosphate dehydrogenase (phosphorylating): gap (FH508_0019870); glyceraldehyde-3-phosphate dehydrogenase (NAD(P)+) (phosphorylating): FH508_0017910. Alternatively: D-Glyceraldehyde 3-phosphate + Orthophosphate + NADP+ <=> 3-Phospho-D-glyceroyl phosphate + NADPH + H+ (R01063, EC 1.2.1.59). Catalysed by glyceraldehyde-3-phosphate dehydrogenase (NAD(P)+) (phosphorylating): FH508_0017910.
(6) D-Glyceraldehyde 3-phosphate <=> Glycerone phosphate (R01015, EC 5.3.1.1). Catalysed by triosephosphate isomerase (TIM): tpiA (FH508_0019860).
(7) Glycerone phosphate + D-Glyceraldehyde 3-phosphate <=> D-Fructose 1,6-bisphosphate. D-Fructose 1,6-bisphosphate <=> Glycerone phosphate + D-Glyceraldehyde 3-phosphate (R01068, EC 4.1.2.13). Catalysed by fructose-bisphosphate aldolase, class II: FH508_0002595.
(8) D-Fructose 1,6-bisphosphate <=> D-Fructose 6-phosphate. D-Fructose 1,6-bisphosphate + H2O <=> D-Fructose 6-phosphate + Orthophosphate (R00762, EC 3.1.3.11). Catalysed by fructose-1,6-bisphosphatase II: glpX (FH508_0002610).

Heme biosynthesis, bacteria, glutamyl-tRNA => coproporphyrin III => heme (module M00926, complete in this genome)
(1) L-Glutamyl-tRNA(Glu) <=> (S)-4-Amino-5-oxopentanoate. L-Glutamyl-tRNA(Glu) + NADPH + H+ <=> (S)-4-Amino-5-oxopentanoate + tRNA(Glu) + NADP+ (R04109, EC 1.2.1.70). Catalysed by glutamyl-tRNA reductase: hemA (FH508_0016905).
(2) (S)-4-Amino-5-oxopentanoate <=> 5-Aminolevulinate. 5-Aminolevulinate <=> (S)-4-Amino-5-oxopentanoate (R02272, EC 5.4.3.8). Catalysed by glutamate-1-semialdehyde 2,1-aminomutase: hemL (FH508_0016880), FH508_0020550.
(3) 5-Aminolevulinate <=> Porphobilinogen. 2 5-Aminolevulinate <=> Porphobilinogen + 2 H2O (R00036, EC 4.2.1.24). Catalysed by porphobilinogen synthase: hemB (FH508_0016885).
(4) Porphobilinogen <=> Hydroxymethylbilane. 4 Porphobilinogen + H2O <=> Hydroxymethylbilane + 4 Ammonia (R00084, EC 2.5.1.61). Catalysed by hydroxymethylbilane synthase: hemC (FH508_0016895).
(5) Hydroxymethylbilane <=> Uroporphyrinogen III. Hydroxymethylbilane <=> Uroporphyrinogen III + H2O (R03165, EC 4.2.1.75). Catalysed by uroporphyrinogen-III synthase: FH508_0016890.
(6) Uroporphyrinogen III <=> Coproporphyrinogen III. Uroporphyrinogen III <=> Coproporphyrinogen III + 4 CO2 (R03197, EC 4.1.1.37). Catalysed by uroporphyrinogen decarboxylase: hemE (FH508_0020130).
(7) Coproporphyrinogen III <=> Coproporphyrin III. Coproporphyrinogen III + 3 Oxygen <=> Coproporphyrin III + 3 Hydrogen peroxide (R04178, EC 1.3.3.15). Catalysed by protoporphyrinogen/coproporphyrinogen III oxidase: hemY (FH508_0020120), FH508_0021350.
(8) Coproporphyrin III <=> Fe-coproporphyrin III. Fe-coproporphyrin III + 2 H+ <=> Coproporphyrin III + Fe2+ (R11329, EC 4.99.1.9). Catalysed by protoporphyrin/coproporphyrin ferrochelatase: FH508_0007430, hemH (FH508_0020125).
(9) Fe-coproporphyrin III <=> Heme. Fe-coproporphyrin III + 2 Hydrogen peroxide <=> Heme + 2 CO2 + 4 H2O (R11522, EC 1.3.98.5). Catalysed by hydrogen peroxide-dependent heme synthase: FH508_0002415.

Deoxyribonucleotide biosynthesis, ADP/GDP/CDP/UDP => dATP/dGTP/dCTP/dUTP (module M00053, complete in this genome)
(1) ADP <=> dADP. dADP + Thioredoxin disulfide + H2O <=> Thioredoxin + ADP (R02017, EC 1.17.4.1). Catalysed by ribonucleoside-diphosphate reductase alpha chain: nrdE (FH508_0007445); ribonucleoside-diphosphate reductase beta chain: nrdF (FH508_0007450).
(2) dADP <=> dATP. ATP + dADP <=> ADP + dATP (R01137, EC 2.7.4.6). Catalysed by nucleoside-diphosphate kinase: ndk (FH508_0007880).
(3) New starting compound: GDP <=> dGDP. dGDP + Thioredoxin disulfide + H2O <=> GDP + Thioredoxin (R02019, EC 1.17.4.1). Catalysed by ribonucleoside-diphosphate reductase alpha chain: nrdE; ribonucleoside-diphosphate reductase beta chain: nrdF.
(4) dGDP <=> dGTP. ATP + dGDP <=> ADP + dGTP (R01857, EC 2.7.4.6). Catalysed by nucleoside-diphosphate kinase: ndk.
(5) New starting compound: CDP <=> dCDP. dCDP + Thioredoxin disulfide + H2O <=> Thioredoxin + CDP (R02024, EC 1.17.4.1). Catalysed by ribonucleoside-diphosphate reductase alpha chain: nrdE; ribonucleoside-diphosphate reductase beta chain: nrdF.
(6) dCDP <=> dCTP. ATP + dCDP <=> ADP + dCTP (R02326, EC 2.7.4.6). Catalysed by nucleoside-diphosphate kinase: ndk.
(7) New starting compound: UDP <=> dUDP. dUDP + Thioredoxin disulfide + H2O <=> Thioredoxin + UDP (R02018, EC 1.17.4.1). Catalysed by ribonucleoside-diphosphate reductase alpha chain: nrdE; ribonucleoside-diphosphate reductase beta chain: nrdF.
(8) dUDP <=> dUTP. ATP + dUDP <=> ADP + dUTP (R02331, EC 2.7.4.6). Catalysed by nucleoside-diphosphate kinase: ndk.

Siroheme biosynthesis, glutamyl-tRNA => siroheme (module M00846, complete in this genome)
(1) L-Glutamyl-tRNA(Glu) <=> (S)-4-Amino-5-oxopentanoate. Reaction R04109 (hemA), as in step 1 of module M00926.
(2) (S)-4-Amino-5-oxopentanoate <=> 5-Aminolevulinate. Reaction R02272 (hemL, FH508_0020550), as in step 2 of module M00926.
(3) 5-Aminolevulinate <=> Porphobilinogen. Reaction R00036 (hemB), as in step 3 of module M00926.
(4) Porphobilinogen <=> Hydroxymethylbilane. Reaction R00084 (hemC), as in step 4 of module M00926.
(5) Hydroxymethylbilane <=> Uroporphyrinogen III. Reaction R03165 (FH508_0016890), as in step 5 of module M00926.
(6) Uroporphyrinogen III <=> Precorrin 2. 2 S-Adenosyl-L-methionine + Uroporphyrinogen III <=> 2 S-Adenosyl-L-homocysteine + Precorrin 2 (R03194, EC 2.1.1.107). Catalysed by uroporphyrin-III C-methyltransferase: cobA (FH508_0014435), cobA (FH508_0019075).
(7) Precorrin 2 <=> Sirohydrochlorin. Precorrin 2 + NAD+ <=> Sirohydrochlorin + NADH + H+ (R03947, EC 1.3.1.76). Catalysed by precorrin-2 dehydrogenase: FH508_0014440.
(8) Sirohydrochlorin <=> Siroheme. Siroheme + 2 H+ <=> Fe2+ + Sirohydrochlorin (R02864, EC 4.99.1.4). Catalysed by sirohydrochlorin ferrochelatase: FH508_0019070.

Lysine biosynthesis, DAP dehydrogenase pathway, aspartate => lysine (module M00526, complete in this genome)
(1) L-Aspartate <=> 4-Phospho-L-aspartate. Reaction R00480 (FH508_0013805, FH508_0017605), as in step 1 of module M00017.
(2) 4-Phospho-L-aspartate <=> L-Aspartate 4-semialdehyde. Reaction R02291 (FH508_0005790), as in step 2 of module M00017.
(3) L-Aspartate 4-semialdehyde <=> (2S,4S)-4-Hydroxy-2,3,4,5-tetrahydrodipicolinate. L-Aspartate 4-semialdehyde + Pyruvate <=> (2S,4S)-4-Hydroxy-2,3,4,5-tetrahydrodipicolinate + H2O (R10147, EC 4.3.3.7). Catalysed by 4-hydroxy-tetrahydrodipicolinate synthase: dapA (FH508_0005795).
(4) (2S,4S)-4-Hydroxy-2,3,4,5-tetrahydrodipicolinate <=> 2,3,4,5-Tetrahydrodipicolinate. 2,3,4,5-Tetrahydrodipicolinate + NAD+ + H2O <=> (2S,4S)-4-Hydroxy-2,3,4,5-tetrahydrodipicolinate + NADH + H+ (R04198, EC 1.17.1.8). Catalysed by 4-hydroxy-tetrahydrodipicolinate reductase: dapB (FH508_0007990). Alternatively: 2,3,4,5-Tetrahydrodipicolinate + NADP+ + H2O <=> (2S,4S)-4-Hydroxy-2,3,4,5-tetrahydrodipicolinate + NADPH + H+ (R04199, EC 1.17.1.8). Catalysed by 4-hydroxy-tetrahydrodipicolinate reductase: dapB.
(5) 2,3,4,5-Tetrahydrodipicolinate <=> L-2-Amino-6-oxoheptanedioate. L-2-Amino-6-oxoheptanedioate <=> 2,3,4,5-Tetrahydrodipicolinate + H2O (R04336). Non-enzymatic.
(6) L-2-Amino-6-oxoheptanedioate <=> meso-2,6-Diaminoheptanedioate. meso-2,6-Diaminoheptanedioate + NADP+ + H2O <=> L-2-Amino-6-oxoheptanedioate + Ammonia + NADPH + H+ (R02755, EC 1.4.1.16). Catalysed by diaminopimelate dehydrogenase: FH508_0011280.
(7) meso-2,6-Diaminoheptanedioate <=> L-Lysine. meso-2,6-Diaminoheptanedioate <=> L-Lysine + CO2 (R00451, EC 4.1.1.20). Catalysed by diaminopimelate decarboxylase: lysA (FH508_0006765).

Shikimate pathway, phosphoenolpyruvate + erythrose-4P => chorismate (module M00022, complete in this genome)
(1) Phosphoenolpyruvate + D-Erythrose 4-phosphate <=> 2-Dehydro-3-deoxy-D-arabino-heptonate 7-phosphate. Phosphoenolpyruvate + D-Erythrose 4-phosphate + H2O <=> 2-Dehydro-3-deoxy-D-arabino-heptonate 7-phosphate + Orthophosphate (R01826, EC 2.5.1.54). Catalysed by 3-deoxy-7-phosphoheptulonate synthase / chorismate mutase: FH508_0018220.
(2) 2-Dehydro-3-deoxy-D-arabino-heptonate 7-phosphate <=> 3-Dehydroquinate. 2-Dehydro-3-deoxy-D-arabino-heptonate 7-phosphate <=> 3-Dehydroquinate + Orthophosphate (R03083, EC 4.2.3.4). Catalysed by 3-dehydroquinate synthase: aroB (FH508_0007915).
(3) 3-Dehydroquinate <=> 3-Dehydroshikimate. 3-Dehydroquinate <=> 3-Dehydroshikimate + H2O (R03084, EC 4.2.1.10). Catalysed by 3-dehydroquinate dehydratase II: aroQ (FH508_0015015).
(4) 3-Dehydroshikimate <=> Shikimate. Shikimate + NADP+ <=> 3-Dehydroshikimate + NADPH + H+ (R02413, EC 1.1.1.25). Catalysed by shikimate dehydrogenase: aroE (FH508_0016370).
(5) Shikimate <=> Shikimate 3-phosphate. ATP + Shikimate <=> ADP + Shikimate 3-phosphate (R02412, EC 2.7.1.71). Catalysed by shikimate kinase: FH508_0015475.
(6) Shikimate 3-phosphate <=> 5-O-(1-Carboxyvinyl)-3-phosphoshikimate. Phosphoenolpyruvate + Shikimate 3-phosphate <=> Orthophosphate + 5-O-(1-Carboxyvinyl)-3-phosphoshikimate (R03460, EC 2.5.1.19). Catalysed by 3-phosphoshikimate 1-carboxyvinyltransferase: aroA (FH508_0007935).
(7) 5-O-(1-Carboxyvinyl)-3-phosphoshikimate <=> Chorismate. 5-O-(1-Carboxyvinyl)-3-phosphoshikimate <=> Chorismate + Orthophosphate (R01714, EC 4.2.3.5). Catalysed by chorismate synthase: aroC (FH508_0007910).

Pyrimidine deoxyribonucleotide biosynthesis, UDP => dTTP (module M00938, complete in this genome)
(1) UDP <=> dUDP. Reaction R02018 (nrdE, nrdF), as in step 7 of module M00053.
(2) dUDP <=> dUTP. Reaction R02331 (ndk), as in step 8 of module M00053.
(3) dUTP <=> dUMP. dUTP + H2O <=> dUMP + Diphosphate (R02100, EC 3.6.1.23). Catalysed by dUTP diphosphatase: dut (FH508_0007455).
(4) dUMP <=> dTMP. dUMP + 5,10-Methylenetetrahydrofolate <=> Dihydrofolate + dTMP (R02101, EC 2.1.1.45). Catalysed by thymidylate synthase: FH508_0012615. Alternatively: 5,10-Methylenetetrahydrofolate + dUMP + NADPH + H+ <=> Tetrahydrofolate + dTMP + NADP+ (R06613, EC 2.1.1.148). Catalysed by thymidylate synthase (FAD): thyX (FH508_0008575).
(5) dTMP <=> dTDP. ATP + dTMP <=> ADP + dTDP (R02094, EC 2.7.4.9). Catalysed by dTMP kinase: tmk (FH508_0000265).
(6) dTDP <=> dTTP. ATP + dTDP <=> ADP + dTTP (R02093, EC 2.7.4.6). Catalysed by nucleoside-diphosphate kinase: ndk.

UDP-MurNAc biosynthesis, Fru-6P => UDP-MurNAc (module M00995, complete in this genome)
(1) D-Fructose 6-phosphate <=> D-Glucosamine 6-phosphate. L-Glutamine + D-Fructose 6-phosphate <=> L-Glutamate + D-Glucosamine 6-phosphate (R00768, EC 2.6.1.16). Catalysed by glutamine---fructose-6-phosphate transaminase (isomerizing): glmS (FH508_0022710).
(2) D-Glucosamine 6-phosphate <=> alpha-D-Glucosamine 1-phosphate. alpha-D-Glucosamine 1-phosphate <=> D-Glucosamine 6-phosphate (R02060, EC 5.4.2.10). Catalysed by phosphoglucosamine mutase: glmM (FH508_0022720).
(3) alpha-D-Glucosamine 1-phosphate <=> N-Acetyl-alpha-D-glucosamine 1-phosphate. Acetyl-CoA + alpha-D-Glucosamine 1-phosphate <=> CoA + N-Acetyl-alpha-D-glucosamine 1-phosphate (R05332, EC 2.3.1.157). Catalysed by bifunctional UDP-N-acetylglucosamine pyrophosphorylase / glucosamine-1-phosphate N-acetyltransferase: glmU (FH508_0000370).
(4) N-Acetyl-alpha-D-glucosamine 1-phosphate <=> UDP-N-acetyl-alpha-D-glucosamine. UTP + N-Acetyl-alpha-D-glucosamine 1-phosphate <=> Diphosphate + UDP-N-acetyl-alpha-D-glucosamine (R00416, EC 2.7.7.23). Catalysed by bifunctional UDP-N-acetylglucosamine pyrophosphorylase / glucosamine-1-phosphate N-acetyltransferase: glmU.
(5) UDP-N-acetyl-alpha-D-glucosamine <=> UDP-N-acetyl-3-(1-carboxyvinyl)-D-glucosamine. Phosphoenolpyruvate + UDP-N-acetyl-alpha-D-glucosamine <=> UDP-N-acetyl-3-(1-carboxyvinyl)-D-glucosamine + Orthophosphate (R00660, EC 2.5.1.7). Catalysed by UDP-N-acetylglucosamine 1-carboxyvinyltransferase: FH508_0002605, murA (FH508_0002785).
(6) UDP-N-acetyl-3-(1-carboxyvinyl)-D-glucosamine <=> UDP-N-acetylmuramate. UDP-N-acetylmuramate + NAD+ <=> UDP-N-acetyl-3-(1-carboxyvinyl)-D-glucosamine + NADH + H+ (R03191, EC 1.3.1.98). Catalysed by UDP-N-acetylmuramate dehydrogenase: murB (FH508_0021870). Alternatively: UDP-N-acetylmuramate + NADP+ <=> UDP-N-acetyl-3-(1-carboxyvinyl)-D-glucosamine + NADPH + H+ (R03192, EC 1.3.1.98). Catalysed by UDP-N-acetylmuramate dehydrogenase: murB.

Tryptophan biosynthesis, chorismate => tryptophan (module M00023, complete in this genome)
(1) Chorismate <=> Anthranilate. Chorismate + Ammonia <=> Anthranilate + Pyruvate + H2O (R00985, EC 4.1.3.27). Catalysed by anthranilate synthase component I: trpE (FH508_0015575); anthranilate synthase component II: FH508_0015570. Alternatively: Chorismate + L-Glutamine <=> Anthranilate + Pyruvate + L-Glutamate (R00986, EC 4.1.3.27). Catalysed by anthranilate synthase component I: trpE; anthranilate synthase component II: FH508_0015570.
(2) Anthranilate <=> N-(5-Phospho-D-ribosyl)anthranilate. N-(5-Phospho-D-ribosyl)anthranilate + Diphosphate <=> Anthranilate + 5-Phospho-alpha-D-ribose 1-diphosphate (R01073, EC 2.4.2.18). Catalysed by anthranilate phosphoribosyltransferase: trpD (FH508_0016675).
(3) N-(5-Phospho-D-ribosyl)anthranilate <=> 1-(2-Carboxyphenylamino)-1-deoxy-D-ribulose 5-phosphate (R03509, EC 5.3.1.24). Catalysed by phosphoribosylanthranilate isomerase: FH508_0016665.
(4) 1-(2-Carboxyphenylamino)-1-deoxy-D-ribulose 5-phosphate <=> Indoleglycerol phosphate. 1-(2-Carboxyphenylamino)-1-deoxy-D-ribulose 5-phosphate <=> Indoleglycerol phosphate + CO2 + H2O (R03508, EC 4.1.1.48). Catalysed by indole-3-glycerol phosphate synthase: trpC (FH508_0016670).
(5) Indoleglycerol phosphate <=> L-Tryptophan. L-Serine + Indoleglycerol phosphate <=> L-Tryptophan + D-Glyceraldehyde 3-phosphate + H2O (R02722, EC 4.2.1.20). Catalysed by tryptophan synthase alpha chain: trpA (FH508_0016655); tryptophan synthase beta chain: trpB (FH508_0002305), trpB (FH508_0016660).

Pyrimidine degradation, uracil => beta-alanine, thymine => 3-aminoisobutanoate (module M00046, complete in this genome)
(1) Uracil <=> 5,6-Dihydrouracil. 5,6-Dihydrouracil + NAD+ <=> Uracil + NADH + H+ (R00977, EC 1.3.1.1). Catalysed by dihydropyrimidine dehydrogenase (NAD+) subunit PreT: FH508_0008100; dihydropyrimidine dehydrogenase (NAD+) subunit PreA: preA (FH508_0008105).
(2) 5,6-Dihydrouracil <=> 3-Ureidopropionate. 5,6-Dihydrouracil + H2O <=> 3-Ureidopropionate (R02269, EC 3.5.2.2). Catalysed by dihydropyrimidinase: hydA (FH508_0008095).
(3) 3-Ureidopropionate <=> beta-Alanine. 3-Ureidopropionate + H2O <=> beta-Alanine + CO2 + Ammonia (R00905, EC 3.5.1.6). Catalysed by beta-ureidopropionase / N-carbamoyl-L-amino-acid hydrolase: FH508_0008090.
(4) New starting compound: Thymine <=> (R)-5,6-Dihydrothymine. (R)-5,6-Dihydrothymine + NAD+ <=> Thymine + NADH + H+ (R11026, EC 1.3.1.1). Catalysed by dihydropyrimidine dehydrogenase (NAD+) subunit PreT: FH508_0008100; dihydropyrimidine dehydrogenase (NAD+) subunit PreA: preA.
(5) (R)-5,6-Dihydrothymine <=> (R)-3-Ureidoisobutyrate. (R)-5,6-Dihydrothymine + H2O <=> (R)-3-Ureidoisobutyrate (R03055, EC 3.5.2.2). Catalysed by dihydropyrimidinase: hydA.
(6) (R)-3-Ureidoisobutyrate <=> (R)-3-Amino-2-methylpropanoate. (R)-3-Ureidoisobutyrate + H2O <=> (R)-3-Amino-2-methylpropanoate + CO2 + Ammonia (R04666, EC 3.5.1.6). Catalysed by beta-ureidopropionase / N-carbamoyl-L-amino-acid hydrolase: FH508_0008090.

Glyoxylate cycle (module M00012, complete in this genome)
(1) Acetyl-CoA + Oxaloacetate <=> Citrate. Reaction R00351 (citZ), as in step 1 of module M00009.
(2) Citrate <=> cis-Aconitate. Reaction R01325 (acnA), as in step 2 of module M00009.
(3) cis-Aconitate <=> Isocitrate. Reaction R01900 (acnA), as in step 2 of module M00009.
(4) Isocitrate <=> Glyoxylate. Isocitrate <=> Succinate + Glyoxylate (R00479, EC 4.1.3.1). Catalysed by isocitrate/methylisocitrate lyase: aceA (FH508_0000635).
(5) Acetyl-CoA + Glyoxylate <=> (S)-Malate. (S)-Malate + CoA <=> Acetyl-CoA + H2O + Glyoxylate (R00472, EC 2.3.3.9). Catalysed by malate synthase: aceB (FH508_0000640).
(6) (S)-Malate <=> Oxaloacetate. Reaction R00342 (mdh), as in step 10 of module M00009.

Ornithine biosynthesis, glutamate => ornithine (module M00028, complete in this genome)
(1) L-Glutamate <=> N-Acetyl-L-glutamate. Acetyl-CoA + L-Glutamate <=> CoA + N-Acetyl-L-glutamate (R00259, EC 2.3.1.1). Catalysed by glutamate N-acetyltransferase / amino-acid N-acetyltransferase: argJ (FH508_0018185).
(2) N-Acetyl-L-glutamate <=> N-Acetyl-L-glutamate 5-phosphate. ATP + N-Acetyl-L-glutamate <=> ADP + N-Acetyl-L-glutamate 5-phosphate (R02649, EC 2.7.2.8). Catalysed by acetylglutamate kinase: argB (FH508_0018180).
(3) N-Acetyl-L-glutamate 5-phosphate <=> N-Acetyl-L-glutamate 5-semialdehyde. N-Acetyl-L-glutamate 5-semialdehyde + Orthophosphate + NADP+ <=> N-Acetyl-L-glutamate 5-phosphate + NADPH + H+ (R03443, EC 1.2.1.38). Catalysed by N-acetyl-gamma-glutamyl-phosphate reductase: argC (FH508_0018190).
(4) N-Acetyl-L-glutamate 5-semialdehyde <=> N-Acetylornithine. N-Acetylornithine + 2-Oxoglutarate <=> N-Acetyl-L-glutamate 5-semialdehyde + L-Glutamate (R02283, EC 2.6.1.11). Catalysed by acetylornithine/N-succinyldiaminopimelate aminotransferase: FH508_0018175.
(5) N-Acetylornithine <=> L-Ornithine. N-Acetylornithine + L-Glutamate <=> L-Ornithine + N-Acetyl-L-glutamate (R02282, EC 2.3.1.35). Catalysed by glutamate N-acetyltransferase / amino-acid N-acetyltransferase: argJ.

Guanine ribonucleotide biosynthesis, IMP => GDP,GTP (module M00050, complete in this genome)
(1) IMP <=> Xanthosine 5'-phosphate. IMP + NAD+ + H2O <=> Xanthosine 5'-phosphate + NADH + H+ (R01130, EC 1.1.1.205). Catalysed by IMP dehydrogenase: guaB (FH508_0000085).
(2) Xanthosine 5'-phosphate <=> GMP. ATP + Xanthosine 5'-phosphate + Ammonia <=> AMP + Diphosphate + GMP (R01230, EC 6.3.5.2). Catalysed by GMP synthase (glutamine-hydrolysing): guaA (FH508_0021250). Alternatively: ATP + Xanthosine 5'-phosphate + L-Glutamine + H2O <=> AMP + Diphosphate + GMP + L-Glutamate (R01231, EC 6.3.5.2). Catalysed by GMP synthase (glutamine-hydrolysing): guaA.
(3) GMP <=> GDP. ATP + GMP <=> ADP + GDP (R00332, EC 2.7.4.8). Catalysed by guanylate kinase: gmk (FH508_0005175).
(4) GDP <=> GTP. ATP + GDP <=> ADP + GTP (R00330, EC 2.7.4.6). Catalysed by nucleoside-diphosphate kinase: ndk.

Pyrimidine ribonucleotide biosynthesis, UMP => UDP/UTP,CDP/CTP (module M00052, complete in this genome)
(1) UMP <=> UDP. ATP + UMP <=> ADP + UDP (R00158, EC 2.7.4.22). Catalysed by uridylate kinase: pyrH (FH508_0005635).
(2) UDP <=> UTP. ATP + UDP <=> ADP + UTP (R00156, EC 2.7.4.6). Catalysed by nucleoside-diphosphate kinase: ndk.
(3) UTP <=> CTP. ATP + UTP + Ammonia <=> ADP + Orthophosphate + CTP (R00571, EC 6.3.4.2). Catalysed by CTP synthase: FH508_0002580. Alternatively: ATP + UTP + L-Glutamine + H2O <=> ADP + Orthophosphate + CTP + L-Glutamate (R00573, EC 6.3.4.2). Catalysed by CTP synthase: FH508_0002580.
(4) CTP <=> CDP. ATP + CDP <=> ADP + CTP (R00570, EC 2.7.4.6). Catalysed by nucleoside-diphosphate kinase: ndk.

NAD biosynthesis, aspartate => quinolinate => NAD (module M00115, complete in this genome)
(1) L-Aspartate <=> Iminoaspartate. L-Aspartate + Oxygen <=> Iminoaspartate + Hydrogen peroxide (R00481, EC 1.4.3.16). Catalysed by L-aspartate oxidase: nadB (FH508_0018760).
(2) Iminoaspartate <=> Quinolinate. Quinolinate + 2 H2O + Orthophosphate <=> Iminoaspartate + Glycerone phosphate (R04292, EC 2.5.1.72). Catalysed by quinolinate synthase: nadA (FH508_0018770).
(3) Quinolinate <=> Nicotinate D-ribonucleotide. Nicotinate D-ribonucleotide + Diphosphate + CO2 <=> Quinolinate + 5-Phospho-alpha-D-ribose 1-diphosphate (R03348, EC 2.4.2.19). Catalysed by nicotinate-nucleotide pyrophosphorylase (carboxylating): nadC (FH508_0018765).
(4) Nicotinate D-ribonucleotide <=> Deamino-NAD+. ATP + Nicotinate D-ribonucleotide <=> Diphosphate + Deamino-NAD+ (R03005, EC 2.7.7.1, 2.7.7.18). Catalysed by nicotinate-nucleotide adenylyltransferase: FH508_0016360; HTH-type transcriptional regulator, transcriptional repressor of NAD biosynthesis genes: FH508_0017215.
(5) Deamino-NAD+ <=> NAD+. ATP + Deamino-NAD+ + Ammonia <=> AMP + Diphosphate + NAD+ (R00189, EC 6.3.1.5). Catalysed by NAD+ synthase: nadE (FH508_0021275).

Pentose phosphate pathway, non-oxidative phase, fructose-6P => ribose-5P (module M00007, complete in this genome)
(1) D-Fructose 6-phosphate + D-Glyceraldehyde 3-phosphate <=> D-Erythrose 4-phosphate + D-Xylulose 5-phosphate (R01067, EC 2.2.1.1). Catalysed by transketolase: tkt (FH508_0006560).
(2) D-Erythrose 4-phosphate + D-Fructose 6-phosphate <=> Sedoheptulose 7-phosphate + D-Glyceraldehyde 3-phosphate. Sedoheptulose 7-phosphate + D-Glyceraldehyde 3-phosphate <=> D-Erythrose 4-phosphate + D-Fructose 6-phosphate (R08575, EC 2.2.1.2). Catalysed by transaldolase: fsa (FH508_0002600).
(3) Sedoheptulose 7-phosphate + D-Glyceraldehyde 3-phosphate <=> D-Ribose 5-phosphate + D-Xylulose 5-phosphate (R01641, EC 2.2.1.1). Catalysed by transketolase: tkt.
(4) D-Xylulose 5-phosphate <=> D-Ribulose 5-phosphate. D-Ribulose 5-phosphate <=> D-Xylulose 5-phosphate (R01529, EC 5.1.3.1). Catalysed by ribulose-phosphate 3-epimerase: rpe (FH508_0005230).
(5) D-Ribulose 5-phosphate <=> D-Ribose 5-phosphate. D-Ribose 5-phosphate <=> D-Ribulose 5-phosphate (R01056, EC 5.3.1.6). Catalysed by ribose 5-phosphate isomerase B: rpiB (FH508_0002705).

Coenzyme A biosynthesis, pantothenate => CoA (module M00120, complete in this genome)
(1) Pantothenate <=> D-4'-Phosphopantothenate. ATP + Pantothenate <=> ADP + D-4'-Phosphopantothenate (R03018, EC 2.7.1.33). Catalysed by type III pantothenate kinase: FH508_0000485; type II pantothenate kinase: coaW (FH508_0009085).
(2) D-4'-Phosphopantothenate <=> (R)-4'-Phosphopantothenoyl-L-cysteine. CTP + D-4'-Phosphopantothenate + L-Cysteine <=> CMP + Diphosphate + (R)-4'-Phosphopantothenoyl-L-cysteine (R04231, EC 6.3.2.5). Catalysed by phosphopantothenoylcysteine decarboxylase / phosphopantothenate---cysteine ligase: coaBC (FH508_0005185).
(3) (R)-4'-Phosphopantothenoyl-L-cysteine <=> Pantetheine 4'-phosphate. (R)-4'-Phosphopantothenoyl-L-cysteine <=> Pantetheine 4'-phosphate + CO2 (R03269, EC 4.1.1.36). Catalysed by phosphopantothenoylcysteine decarboxylase / phosphopantothenate---cysteine ligase: coaBC.
(4) Pantetheine 4'-phosphate <=> Dephospho-CoA. ATP + Pantetheine 4'-phosphate <=> Diphosphate + Dephospho-CoA (R03035, EC 2.7.7.3). Catalysed by pantetheine-phosphate adenylyltransferase: coaD (FH508_0004830).
(5) Dephospho-CoA <=> CoA. ATP + Dephospho-CoA <=> ADP + CoA (R00130, EC 2.7.1.24). Catalysed by dephospho-CoA kinase: coaE (FH508_0017915).

Molybdenum cofactor biosynthesis, GTP => molybdenum cofactor (module M00880, complete in this genome)
(1) GTP <=> (8S)-3',8-Cyclo-7,8-dihydroguanosine 5'-triphosphate. GTP + S-Adenosyl-L-methionine + Reduced acceptor <=> (8S)-3',8-Cyclo-7,8-dihydroguanosine 5'-triphosphate + 5'-Deoxyadenosine + L-Methionine + Acceptor (R09394, EC 4.1.99.22). Catalysed by GTP 3',8-cyclase: moaA (FH508_0007500).
(2) (8S)-3',8-Cyclo-7,8-dihydroguanosine 5'-triphosphate <=> Precursor Z. (8S)-3',8-Cyclo-7,8-dihydroguanosine 5'-triphosphate + H2O <=> Precursor Z + Diphosphate (R11372, EC 4.6.1.17). Catalysed by cyclic pyranopterin monophosphate synthase: moaC (FH508_0007505).
(3) Precursor Z <=> Molybdopterin. Precursor Z + 2 Thiocarboxy-[sulfur-carrier protein] <=> Molybdopterin + 2 Sulfur-carrier protein (R09395, EC 2.8.1.12). Catalysed by molybdopterin synthase catalytic subunit: FH508_0007535.
(4) Molybdopterin <=> Adenylated molybdopterin. ATP + Molybdopterin <=> Diphosphate + Adenylated molybdopterin (R09726, EC 2.7.7.75). Catalysed by molybdopterin adenylyltransferase: FH508_0007515.
(5) Adenylated molybdopterin <=> Molybdoenzyme molybdenum cofactor. Adenylated molybdopterin + Molybdate <=> Molybdoenzyme molybdenum cofactor + AMP + H2O (R09735, EC 2.10.1.1). Catalysed by molybdopterin molybdotransferase: FH508_0007525.

Adenine ribonucleotide biosynthesis, IMP => ADP,ATP (module M00049, complete in this genome)
(1) IMP <=> N6-(1,2-Dicarboxyethyl)-AMP. GTP + IMP + L-Aspartate <=> GDP + Orthophosphate + N6-(1,2-Dicarboxyethyl)-AMP (R01135, EC 6.3.4.4). Catalysed by adenylosuccinate synthase: FH508_0023820.
(2) N6-(1,2-Dicarboxyethyl)-AMP <=> AMP. N6-(1,2-Dicarboxyethyl)-AMP <=> Fumarate + AMP (R01083, EC 4.3.2.2). Catalysed by adenylosuccinate lyase: purB.
(3) AMP <=> ADP. ATP + AMP <=> 2 ADP (R00127, EC 2.7.4.3). Catalysed by adenylate kinase: FH508_0022895.
(4) ADP <=> ATP. ATP + NDP <=> ADP + Nucleoside triphosphate (R00331, EC 2.7.4.6). Catalysed by nucleoside-diphosphate kinase: ndk.

C1-unit interconversion, prokaryotes (module M00140, complete in this genome)
(1) Tetrahydrofolate <=> 5,10-Methylenetetrahydrofolate. 5,10-Methylenetetrahydrofolate + Glycine + H2O <=> Tetrahydrofolate + L-Serine (R00945, EC 2.1.2.1). Catalysed by glycine hydroxymethyltransferase: FH508_0002715.
